One subsystem of EMBL GEMs Clostridium saccharoperbutylacetonicum N1 4 HMT, a genome-scale metabolic model of Clostridium saccharoperbutylacetonicum N1 4 HMT: 9 reactions and 10 genes.
The model file names no subsystems; reactions are grouped by the subsystem or pathway that their identifiers have in BiGG, VMH, KEGG or MetaCyc, so a group may be only a fragment of its pathway.

- ATP [cytosol] + H2O [cytosol] + Calcium [extracellular space] → ADP [cytosol] + Calcium [cytosol] + H+ [cytosol] + Phosphate [cytosol]. Calcium transport via ABC system (EC 3.6.3.8), encoded by WP_015390489.1.
- Ubiquinone-8 [cytosol] + D-Glucose [periplasm] + H2O [periplasm] → Ubiquinol-8 [cytosol] + D-Gluconate [periplasm] + H+ [periplasm]. Glucose dehydrogenase (ubiquinone-8 as acceptor) (periplasm), encoded by WP_017810585.1.
- L-Lactate + Ubiquinone-8 → Pyruvate + Ubiquinol-8 in the cytosol. L-Lactate dehydrogenase (ubiquinone) (EC 1.1.2.3), encoded by WP_015392131.1.
- L-Lactate + Menaquinone 8 → Menaquinol 8 + Pyruvate in the cytosol. L-Lactate dehydrogenase (menaquinone) (EC 1.1.2.3), encoded by WP_015392131.1.
- H+ + NADPH + Ubiquinone-8 → NADP+ + Ubiquinol-8 in the cytosol. NADPH Quinone Reductase (Ubiquinone-8), encoded by WP_015392113.1 or WP_015393839.1.
- H+ + Menaquinone 8 + NADPH → Menaquinol 8 + NADP+ in the cytosol. NADPH Quinone Reductase (Menaquinone-8), encoded by WP_015393839.1.
- 5 H+ + 3 NADH + Nitrite → 2 H2O + 3 NAD+ + Ammonium in the cytosol. Nitrite Reductase (NADH) (EC 1.7.1.4), encoded by WP_015393616.1.
- H+ + NADPH + Ubiquinone → NADP+ + Ubiquinol in the cytosol. QRr, encoded by WP_015392113.1.
- H+ + NADPH + Oxidized thioredoxin → NADP+ + Reduced thioredoxin in the cytosol. Thioredoxin reductase (NADPH) (EC 1.8.1.9), encoded by WP_015391157.1 or WP_015391810.1 or WP_015391824.1 or WP_015394314.1.

Subsystem: Oxidative Phosphorylation